# Cardiolipin Biosynthesis CL(16:0/i-18:0/i-21:0/i-21:0) (SMP0209034)

Organism: Homo sapiens
Category: Metabolic

## Reactions among these elements
1. Dihydroxyacetone phosphate + NADH => Glycerol 3-phosphate + NAD; catalysed by Glycerol-3-phosphate dehydrogenase [NAD(+)], cytoplasmic (GPD1)

## Proteins
Glycerol-3-phosphate dehydrogenase [NAD(+)], cytoplasmic (GPD1, P21695); 1-Acyl-sn-glycerol-3-phosphate acyltransferase epsilon (AGPAT5, Q9NUQ2); Phosphatidate cytidylyltransferase 2 (CDS2, O95674); CDP-diacylglycerol--glycerol-3-phosphate 3-phosphatidyltransferase, mitochondrial (PGS1, Q32NB8); Phosphatidylglycerophosphatase and protein-tyrosine phosphatase 1 (PTPMT1, Q8WUK0); Cardiolipin synthase (CRLS1, Q9UJA2); Glycerol-3-phosphate acyltransferase

## Genes in the diagram
GPAM

## Metabolites
CDP-DG(i-21:0/i-21:0); Coenzyme A; Cytidine monophosphate; Cytidine triphosphate; Dihydroxyacetone phosphate; Glycerol 3-phosphate; Hydrogen Ion; Isooctadecanoyl-CoA; LysoPA(16:0/0:0); NAD; NADH; PG(16:0/16:0); Phosphate; Pyrophosphate; Water

## Description
Cardiolipin (CL) is an important component of the inner mitochondrial membrane where it constitutes about 20% of the total lipid composition. It is essential for the optimal function of numerous enzymes that are involved in mitochondrial energy metabolism (Wikipedia). Cardiolipin biosynthesis occurs mainly in the mitochondria, but there also exists an alternative synthesis route for CDP-diacylglycerol that takes place in the endoplasmic reticulum. This second route may supplement this pathway. All membrane-localized enzymes are coloured dark green in the image. First, dihydroxyacetone phosphate (or glycerone phosphate) from glycolysis is used by the cytosolic enzyme glycerol-3-phosphate dehydrogenase [NAD(+)] to synthesize sn-glycerol 3-phosphate. Second, the mitochondrial outer membrane enzyme glycerol-3-phosphate acyltransferase esterifies an acyl-group to the sn-1 position of sn-glycerol 3-phosphate to form 1-acyl-sn-glycerol 3-phosphate (lysophosphatidic acid or LPA). Third, the enzyme 1-acyl-sn-glycerol-3-phosphate acyltransferase converts LPA into phosphatidic acid (PA or 1,2-diacyl-sn-glycerol 3-phosphate) by esterifying an acyl-group to the sn-2 position of the glycerol backbone. PA is then transferred to the inner mitochondrial membrane to continue cardiolipin synthesis. Fourth, magnesium-dependent phosphatidate cytidylyltransferase catalyzes the conversion of PA into CDP-diacylglycerol. Fifth, CDP-diacylglycerol--glycerol-3-phosphate 3-phosphatidyltransferase synthesizes phosphatidylglycerophosphate (PGP). Sixth, phosphatidylglycerophosphatase and protein-tyrosine phosphatase dephosphorylates PGP to form phosphatidylglycerol (PG). Last, cardiolipin synthase catalyzes the synthesis of cardiolipin by transferring a phosphatidyl group from a second CDP-diacylglycerol to PG. It requires a divalent metal cation cofactor.

## References
PMID 16678169, PMID 21173190, PMID 22409430, PMID 16460752, PMID 24549054, PMID 7772607, PMID 14702039, PMID 17974005